Path2Models BMID000000140369: Glyoxylate and dicarboxylate metabolism
Organism: Photobacterium profundum SS9
30 reactions and 43 genes.
The model assigns no subsystems; reactions are grouped by the KEGG pathway of their KEGG reaction, so a group may be only a fragment of its pathway. Arrows are two-way because the pipeline did not curate directions.

reaction | equation | compartment | EC | gene rule | PMID
isocitrate hydro-lyase (cis-aconitate-forming) | H2O + cis-aconitate(3-) <-> isocitrate(3-) | intracellular | 4.2.1.3 | PBPRA3191 | -
isocitrate glyoxylate-lyase (succinate-forming) | isocitrate(3-) <-> succinate(2-) + glyoxylate | intracellular | 4.1.3.1 | PBPRA0738 | -
L-Serine:glyoxylate aminotransferase | L-serine + glyoxylate <-> glycine + 3-hydroxypyruvate | intracellular | 2.6.1.45 | PBPRA3292 or PBPRA0795 or PBPRB1322 | -
5,10-Methylenetetrahydrofolate:glycine hydroxymethyltransferase | (6R)-5,10-methylenetetrahydrofolate + H2O + glycine <-> L-serine + (6S)-5,6,7,8-tetrahydrofolate | intracellular | 2.1.2.1 | PBPRA0795 or PBPRB1322 or PBPRB1319 | -
10-Formyltetrahydrofolate amidohydrolase | H2O + 10-formyltetrahydrofolate(2-) <-> H(+) + formate + (6S)-5,6,7,8-tetrahydrofolate | intracellular | 3.5.1.10 | PBPRA1066 or PBPRA1448 | -
N-Formyl-L-aspartate amidohydrolase | H2O + N-formyl-L-aspartate(2-) <-> formate + L-aspartate(1-) | intracellular | 3.5.1.15, 3.5.1.8 | PBPRB0781 | -
Formate:NAD+ oxidoreductase | formate + NAD(+) <-> NADH(2-) + CO(2) | intracellular | 1.2.1.2 | PBPRA1860 or PBPRA1861 or PBPRA1862 or PBPRB0763 or PBPRB1370 | -
glyoxylate carboxy-lyase (dimerizing; tartronate-semialdehyde-forming) | H(+) + 2 glyoxylate <-> CO(2) + 2-hydroxy-3-oxopropanoate | intracellular | 4.1.1.47 | PBPRA2275 | -
hydroxypyruvate aldose-ketose-isomerase | 3-hydroxypyruvate <-> 2-hydroxy-3-oxopropanoate | intracellular | 5.3.1.22 | PBPRA2274 | -
(R)-Glycerate:NAD+ oxidoreductase | H(+) + NADH(2-) + 2-hydroxy-3-oxopropanoate <-> D-glycerate + NAD(+) | intracellular | 1.1.1.-, 1.1.1.60 | PBPRA2273 | -
ATP:(R)-glycerate 3-phosphotransferase | H(+) + 3-phospho-D-glycerate + ADP <-> D-glycerate + ATP | intracellular | 2.7.1.31 | PBPRA3190 | -
D-Glycerate:NAD+ 2-oxidoreductase | H(+) + NADH(2-) + 3-hydroxypyruvate <-> D-glycerate + NAD(+) | intracellular | 1.1.1.26, 1.1.1.29, 1.1.1.79, 1.1.1.81 | PBPRA0407 or PBPRA2272 | -
D-Glycerate:NADP+ 2-oxidoreductase | H(+) + 3-hydroxypyruvate + NADPH <-> D-glycerate + NADP(+) | intracellular | 1.1.1.79, 1.1.1.81, 1.1.1.92 | PBPRA2272 or PBPRA0407 | -
(R)-Glycerate:NADP+ oxidoreductase | H(+) + 2-hydroxy-3-oxopropanoate + NADPH <-> D-glycerate + NADP(+) | intracellular | 1.1.1.60 | PBPRA2273 | -
(R)-3-Hydroxybutanoyl-CoA:NADP+ oxidoreductase | H(+) + acetoacetyl-CoA(4-) + NADPH <-> (R)-3-hydroxybutanoyl-CoA(4-) + NADP(+) | intracellular | 1.1.1.36 | PBPRB0350 or PBPRB1841 | -
glycolate:NADP+ oxidoreductase | H(+) + NADPH + glyoxylate <-> glycolate + NADP(+) | intracellular | 1.1.1.26, 1.1.1.79 | PBPRA0407 | -
2-Phosphoglycolate phosphohydrolase | H2O + 2-phosphonatoglycolate(3-) <-> glycolate + phosphate | intracellular | 3.1.3.18 | PBPRA0285 or PBPRA1188 or PBPRA2458 | -
Glycolate:NAD+ oxidoreductase | H(+) + NADH(2-) + glyoxylate <-> glycolate + NAD(+) | intracellular | 1.1.1.26, 1.1.1.29, 1.1.1.79 | PBPRA0407 | -
Glycolate:oxygen 2-oxidoreductase | hydrogen peroxide + glyoxylate <-> glycolate + dioxygen | intracellular | 1.1.3.-, 1.1.3.15 | PBPRA0407 | -
glycolate:acceptor 2-oxidoreductase | AH2 + glyoxylate <-> glycolate + an oxidized electron acceptor | intracellular | 1.1.99.14 | PBPRA0407 | -
hydrogen-peroxide:hydrogen-peroxide oxidoreductase | 2 H2O + dioxygen <-> 2 hydrogen peroxide | intracellular | 1.11.1.21, 1.11.1.6 | PBPRB0286 | -
(S)-malate:NAD+ oxidoreductase | H(+) + NADH(2-) + oxaloacetate <-> NAD(+) + (S)-malate | intracellular | 1.1.1.299, 1.1.1.37, 1.1.1.38 | PBPRA0391 | -
acetyl-CoA:glyoxylate C-acetyltransferase (thioester-hydrolysing, carboxymethyl-forming) | H2O + acetyl-CoA(4-) + glyoxylate <-> H(+) + CoA + (S)-malate | intracellular | 2.3.3.9, 4.1.3.2 | PBPRA0737 or PBPRA2276 | -
glycine synthase | glycine + (6S)-5,6,7,8-tetrahydrofolate + NAD(+) <-> NADH(2-) + CO(2) + NH4(+) + (6R)-5,10-methylenetetrahydrofolate | intracellular | 1.4.4.2, 1.8.1.4, 2.1.2.10 | PBPRA3116 or PBPRB1323 or PBPRB1319 | -
L-Glutamate:ammonia ligase (ADP-forming) | H(+) + L-glutamine zwitterion + ADP + phosphate <-> NH4(+) + ATP + L-glutamate | intracellular | 6.3.1.2 | PBPRA3492 or PBPRB0862 or PBPRA3151 | -
Glycine:2-oxoglutarate aminotransferase | 2-oxoglutarate + glycine <-> glyoxylate + L-glutamate | intracellular | 2.6.1.4, 2.6.1.44 | PBPRA3292 | -
4-hydroxy-2-oxoglutarate glyoxylate-lyase (pyruvate-forming) | pyruvate + glyoxylate <-> 4-hydroxy-2-oxoglutarate(2-) | intracellular | 4.1.1.3, 4.1.2.14, 4.1.3.16 | PBPRA1276 or PBPRB0159 or PBPRB1732 or PBPRB1883 | -
citrate hydro-lyase (cis-aconitate-forming) | H2O + cis-aconitate(3-) <-> citrate | intracellular | 4.2.1.3, 4.2.1.4 | PBPRA3191 | -
acetyl-CoA:oxaloacetate C-acetyltransferase (thioester-hydrolysing) | H2O + acetyl-CoA(4-) + oxaloacetate <-> H(+) + CoA + citrate | intracellular | 2.3.3.1, 2.3.3.3, 4.1.3.7 | PBPRA1043 or PBPRA2292 or PBPRA2293 | -
Acetyl-CoA:acetyl-CoA C-acetyltransferase | CoA + acetoacetyl-CoA(4-) <-> 2 acetyl-CoA(4-) | intracellular | 2.3.1.16, 2.3.1.9 | PBPRB1112 or PBPRB1840 | -